GCA_900637515.1 (dienerlab/2026_strain_course): reductive monocarboxylic acid cycle
Organism: an organism or community that the file does not name
3 reactions and 1 gene.

reaction | equation | compartment | EC | gene rule | PMID
rxn04794_c0: propanoyl-CoA:formate C-propanoyltransferase | CoA + 2-Oxobutyrate => Formate + Propionyl-CoA | cytosol | 2.3.1.54 | LR134375_1_235 | -
rxn00157_c0: Acetyl-CoA:formate C-acetyltransferase | Pyruvate + CoA => Acetyl-CoA + Formate | cytosol | 2.3.1.54 | LR134375_1_235 | -
rxn05938_c0: pyruvate ferredoxin oxidoreductase | H+ + CO2 + Acetyl-CoA + 2 Reducedferredoxin <=> Pyruvate + CoA + 2 Oxidizedferredoxin | cytosol | 1.2.7.1 | - | -